modelPP_Humantransferin (edkerk/pcSecYeastSpecies): Transport (part 24 of 31)
Organism: Komagataella phaffii GS115
6212 reactions and 186 genes.
The model file names no subsystems; reactions are grouped by the subsystem or pathway that their identifiers have in BiGG, VMH, KEGG or MetaCyc, so a group may be only a fragment of its pathway.

- PAS_chr4_0450_M9_misf_G6 [cytoplasm] -> 2 N-Acetyl-D-glucosamine 1-phosphate [cytoplasm] + 7 D-Mannose [endoplasmic reticulum] + PAS_chr4_0450_misfolding [cytoplasm]. PAS chr4 0450 M9 ERAD sec Dsk2p Rad23p Png1p Uba1p complex, no gene assigned.
- PAS_chr4_0450_M8_COP_coated [endoplasmic reticulum] -> PAS_chr4_0450_M8_COP_coated [cytoplasm]. PAS_chr4_0450_M8_COPII_common_ERGLA_Sec12p_Sar1p_Sec23p_Sec24p_Erv29p COPII formation, no gene assigned.
- H2O [cytoplasm] + GTP [cytoplasm] + PAS_chr4_0450_M8_COP_coated [cytoplasm] -> H+ [cytoplasm] + Phosphate [cytoplasm] + GDP [cytoplasm] + PAS_chr4_0450_M8 [Golgi]. PAS_chr4_0450_M8_COPII_common_ERGLA_Ypt1p_Uso1p_bug1p_Bet3p_Bet5p_Trs20p_Trs23p_Trs31p_Trs33p COPII fusion, no gene assigned.
- 2 H2O [cytoplasm] + 2 GTP [cytoplasm] + PAS_chr4_0450_M8_GNG_G4_mature [Golgi] -> 2 H+ [cytoplasm] + 2 Phosphate [cytoplasm] + 2 GDP [cytoplasm] + PAS_chr4_0450_M8_GNG_G4_mature_COPI_G1 [cytoplasm]. PAS chr4 0450 M8 GNG G4 mature GLER COPI formation Arf1p Gea2p Rer1p Erd2p Cop1p Sec26p Sec27p Sec21p Ret2p Sec28p Ret3p, no gene assigned.
- PAS_chr4_0450_M8_GNG_G4_mature_COPI_G1 [cytoplasm] -> PAS_chr4_0450_mature [endoplasmic reticulum]. PAS chr4 0450 M8 GNG G4 mature GLER COPI uncoating and fission Rer1p Ret2p Cop1p Sec27p Sec21p Bet1p, no gene assigned.
- PAS_chr4_0450_mature [endoplasmic reticulum] -> PAS_chr4_0450_folding [endoplasmic reticulum membrane]. PAS_chr4_0450_M8_GNG_G4_mature_GLER3_final demand, no gene assigned.
- PAS_chr4_0450_folding [endoplasmic reticulum membrane] -> BMTer_no_12_fwd_complex [cytoplasm]. BMTer_no_12_fwd_complex_formation, no gene assigned.
- PAS_chr4_0450_folding [endoplasmic reticulum membrane] -> GPIMTer_no_11_fwd_complex [cytoplasm]. GPIMTer_no_11_fwd_complex_formation, no gene assigned.
- PAS_chr4_0450_folding [endoplasmic reticulum membrane] -> H5MTer_no_11_fwd_complex [cytoplasm]. H5MTer_no_11_fwd_complex_formation, no gene assigned.
- PAS_chr4_0450_folding [endoplasmic reticulum membrane] -> H6MTer_no_12_fwd_complex [cytoplasm]. H6MTer_no_12_fwd_complex_formation, no gene assigned.
- PAS_chr4_0450_folding [endoplasmic reticulum membrane] -> H6MTer_no_12_rvs_complex [cytoplasm]. H6MTer_no_12_rvs_complex_formation, no gene assigned.
- 16 H2O [cytoplasm] + 16 ATP [cytoplasm] + PAS_chr4_0451_translocate_3 [cytoplasm] -> 16 H+ [cytoplasm] + 16 Phosphate [cytoplasm] + 16 ADP [cytoplasm] + PAS_chr4_0451 [endoplasmic reticulum]. PAS_chr4_0451_Post_translation_PSTA_sec_BIP_NEFS_complex, no gene assigned.
- H2O [cytoplasm] + PAS_chr4_0451_translocate_3 [cytoplasm] -> PAS_chr4_0451 [endoplasmic reticulum] + PAS_chr4_0451_sp [endoplasmic reticulum]. PAS_chr4_0451_Signal peptidase, no gene assigned.
- PAS_chr4_0451_sp [endoplasmic reticulum] -> PAS_chr4_0451_sp [cytoplasm]. PAS_chr4_0451_export sp to cytosol, no gene assigned.
- 8 Ubiquitin_for_Transfer [cytoplasm] + PAS_chr4_0451_M9_misf_G5 [endoplasmic reticulum] -> 8 Ubiquitin [cytoplasm] + PAS_chr4_0451_M9_misf_G6 [cytoplasm]. PAS chr4 0451 M9 ERADM sec Sbh1p Sss1p Ssh1p Cdc48p Ubx2p Ufd1p Npl4p complex, no gene assigned.
- PAS_chr4_0451_M9_misf_G6 [cytoplasm] -> 2 N-Acetyl-D-glucosamine 1-phosphate [cytoplasm] + 7 D-Mannose [endoplasmic reticulum] + PAS_chr4_0451_misfolding [cytoplasm]. PAS chr4 0451 M9 ERAD sec Dsk2p Rad23p Png1p Uba1p complex, no gene assigned.
- PAS_chr4_0451_M8_COP_coated [endoplasmic reticulum] -> PAS_chr4_0451_M8_COP_coated [cytoplasm]. PAS_chr4_0451_M8_COPII_common_ERGLA_Sec12p_Sar1p_Sec23p_Sec24p_Erv29p COPII formation, no gene assigned.
- H2O [cytoplasm] + GTP [cytoplasm] + PAS_chr4_0451_M8_COP_coated [cytoplasm] -> H+ [cytoplasm] + Phosphate [cytoplasm] + GDP [cytoplasm] + PAS_chr4_0451_M8 [Golgi]. PAS_chr4_0451_M8_COPII_common_ERGLA_Ypt1p_Uso1p_bug1p_Bet3p_Bet5p_Trs20p_Trs23p_Trs31p_Trs33p COPII fusion, no gene assigned.
- 2 H2O [cytoplasm] + 2 GTP [cytoplasm] + PAS_chr4_0451_M8_GNG_G4_mature [Golgi] -> 2 H+ [cytoplasm] + 2 Phosphate [cytoplasm] + 2 GDP [cytoplasm] + PAS_chr4_0451_M8_GNG_G4_mature_COPI_G1 [cytoplasm]. PAS chr4 0451 M8 GNG G4 mature GLER COPI formation Arf1p Gea2p Rer1p Erd2p Cop1p Sec26p Sec27p Sec21p Ret2p Sec28p Ret3p, no gene assigned.
- PAS_chr4_0451_M8_GNG_G4_mature_COPI_G1 [cytoplasm] -> PAS_chr4_0451_mature [endoplasmic reticulum]. PAS chr4 0451 M8 GNG G4 mature GLER COPI uncoating and fission Rer1p Ret2p Cop1p Sec27p Sec21p Bet1p, no gene assigned.
- PAS_chr4_0451_mature [endoplasmic reticulum] -> PAS_chr4_0451_folding [endoplasmic reticulum membrane]. PAS_chr4_0451_M8_GNG_G4_mature_GLER3_final demand, no gene assigned.
- PAS_chr4_0451_folding [endoplasmic reticulum membrane] -> BMTer_no_10_fwd_complex [cytoplasm]. BMTer_no_10_fwd_complex_formation, no gene assigned.
- PAS_chr4_0451_folding [endoplasmic reticulum membrane] -> GPIMTer_no_9_fwd_complex [cytoplasm]. GPIMTer_no_9_fwd_complex_formation, no gene assigned.
- PAS_chr4_0451_folding [endoplasmic reticulum membrane] -> H5MTer_no_9_fwd_complex [cytoplasm]. H5MTer_no_9_fwd_complex_formation, no gene assigned.
- PAS_chr4_0451_folding [endoplasmic reticulum membrane] -> H6MTer_no_10_fwd_complex [cytoplasm]. H6MTer_no_10_fwd_complex_formation, no gene assigned.
- PAS_chr4_0451_folding [endoplasmic reticulum membrane] -> H6MTer_no_10_rvs_complex [cytoplasm]. H6MTer_no_10_rvs_complex_formation, no gene assigned.
- 12 H2O [cytoplasm] + 12 ATP [cytoplasm] + PAS_chr4_0465_translocate_3 [cytoplasm] -> 12 H+ [cytoplasm] + 12 Phosphate [cytoplasm] + 12 ADP [cytoplasm] + PAS_chr4_0465 [endoplasmic reticulum]. PAS_chr4_0465_Post_translation_PSTA_sec_BIP_NEFS_complex, no gene assigned.
- H2O [cytoplasm] + PAS_chr4_0465_translocate_3 [cytoplasm] -> PAS_chr4_0465 [endoplasmic reticulum] + PAS_chr4_0465_sp [endoplasmic reticulum]. PAS_chr4_0465_Signal peptidase, no gene assigned.
- PAS_chr4_0465_sp [endoplasmic reticulum] -> PAS_chr4_0465_sp [cytoplasm]. PAS_chr4_0465_export sp to cytosol, no gene assigned.
- 8 Ubiquitin_for_Transfer [cytoplasm] + PAS_chr4_0465_M9_misf_G5 [endoplasmic reticulum] -> 8 Ubiquitin [cytoplasm] + PAS_chr4_0465_M9_misf_G6 [cytoplasm]. PAS chr4 0465 M9 ERADM sec Sbh1p Sss1p Ssh1p Cdc48p Ubx2p Ufd1p Npl4p complex, no gene assigned.
- PAS_chr4_0465_M9_misf_G6 [cytoplasm] -> 4 N-Acetyl-D-glucosamine 1-phosphate [cytoplasm] + 14 D-Mannose [endoplasmic reticulum] + PAS_chr4_0465_misfolding [cytoplasm]. PAS chr4 0465 M9 ERAD sec Dsk2p Rad23p Png1p Uba1p complex, no gene assigned.
- PAS_chr4_0465_M8_COP_coated [endoplasmic reticulum] -> PAS_chr4_0465_M8_COP_coated [cytoplasm]. PAS_chr4_0465_M8_COPII_common_ERGLA_Sec12p_Sar1p_Sec23p_Sec24p_Erv29p COPII formation, no gene assigned.
- H2O [cytoplasm] + GTP [cytoplasm] + PAS_chr4_0465_M8_COP_coated [cytoplasm] -> H+ [cytoplasm] + Phosphate [cytoplasm] + GDP [cytoplasm] + PAS_chr4_0465_M8 [Golgi]. PAS_chr4_0465_M8_COPII_common_ERGLA_Ypt1p_Uso1p_bug1p_Bet3p_Bet5p_Trs20p_Trs23p_Trs31p_Trs33p COPII fusion, no gene assigned.
- 2 H2O [cytoplasm] + 2 GTP [cytoplasm] + PAS_chr4_0465_M8_GNG_G4_mature [Golgi] -> 2 H+ [cytoplasm] + 2 Phosphate [cytoplasm] + 2 GDP [cytoplasm] + PAS_chr4_0465_M8_GNG_G4_mature_COPI_G1 [cytoplasm]. PAS chr4 0465 M8 GNG G4 mature GLER COPI formation Arf1p Gea2p Rer1p Erd2p Cop1p Sec26p Sec27p Sec21p Ret2p Sec28p Ret3p, no gene assigned.
- PAS_chr4_0465_M8_GNG_G4_mature_COPI_G1 [cytoplasm] -> PAS_chr4_0465_mature [endoplasmic reticulum]. PAS chr4 0465 M8 GNG G4 mature GLER COPI uncoating and fission Rer1p Ret2p Cop1p Sec27p Sec21p Bet1p, no gene assigned.
- PAS_chr4_0465_mature [endoplasmic reticulum] -> PAS_chr4_0465_folding [endoplasmic reticulum membrane]. PAS_chr4_0465_M8_GNG_G4_mature_GLER3_final demand, no gene assigned.
- PAS_chr4_0465_folding [endoplasmic reticulum membrane] -> CER9MET16_no_1_fwd_complex [cytoplasm]. CER9MET16_no_1_fwd_complex_formation, no gene assigned.
- PAS_chr4_0465_folding [endoplasmic reticulum membrane] -> CER9MET18_no_1_fwd_complex [cytoplasm]. CER9MET18_no_1_fwd_complex_formation, no gene assigned.
- 13 H2O [cytoplasm] + 13 ATP [cytoplasm] + PAS_chr4_0471_translocate_3 [cytoplasm] -> 13 H+ [cytoplasm] + 13 Phosphate [cytoplasm] + 13 ADP [cytoplasm] + PAS_chr4_0471 [endoplasmic reticulum]. PAS_chr4_0471_Post_translation_PSTA_sec_BIP_NEFS_complex, no gene assigned.
- H2O [cytoplasm] + PAS_chr4_0471_translocate_3 [cytoplasm] -> PAS_chr4_0471 [endoplasmic reticulum] + PAS_chr4_0471_sp [endoplasmic reticulum]. PAS_chr4_0471_Signal peptidase, no gene assigned.
- PAS_chr4_0471_sp [endoplasmic reticulum] -> PAS_chr4_0471_sp [cytoplasm]. PAS_chr4_0471_export sp to cytosol, no gene assigned.
- 8 Ubiquitin_for_Transfer [cytoplasm] + PAS_chr4_0471_M9_misf_G5 [endoplasmic reticulum] -> 8 Ubiquitin [cytoplasm] + PAS_chr4_0471_M9_misf_G6 [cytoplasm]. PAS chr4 0471 M9 ERADM sec Sbh1p Sss1p Ssh1p Cdc48p Ubx2p Ufd1p Npl4p complex, no gene assigned.
- PAS_chr4_0471_M9_misf_G6 [cytoplasm] -> 2 N-Acetyl-D-glucosamine 1-phosphate [cytoplasm] + 7 D-Mannose [endoplasmic reticulum] + PAS_chr4_0471_misfolding [cytoplasm]. PAS chr4 0471 M9 ERAD sec Dsk2p Rad23p Png1p Uba1p complex, no gene assigned.
- PAS_chr4_0471_M8_COP_coated [endoplasmic reticulum] -> PAS_chr4_0471_M8_COP_coated [cytoplasm]. PAS_chr4_0471_M8_COPII_common_ERGLA_Sec12p_Sar1p_Sec23p_Sec24p_Erv29p COPII formation, no gene assigned.
- H2O [cytoplasm] + GTP [cytoplasm] + PAS_chr4_0471_M8_COP_coated [cytoplasm] -> H+ [cytoplasm] + Phosphate [cytoplasm] + GDP [cytoplasm] + PAS_chr4_0471_M8 [Golgi]. PAS_chr4_0471_M8_COPII_common_ERGLA_Ypt1p_Uso1p_bug1p_Bet3p_Bet5p_Trs20p_Trs23p_Trs31p_Trs33p COPII fusion, no gene assigned.
- 2 H2O [cytoplasm] + 2 GTP [cytoplasm] + PAS_chr4_0471_M8_GNG_G4_mature [Golgi] -> 2 H+ [cytoplasm] + 2 Phosphate [cytoplasm] + 2 GDP [cytoplasm] + PAS_chr4_0471_M8_GNG_G4_mature_COPI_G1 [cytoplasm]. PAS chr4 0471 M8 GNG G4 mature GLER COPI formation Arf1p Gea2p Rer1p Erd2p Cop1p Sec26p Sec27p Sec21p Ret2p Sec28p Ret3p, no gene assigned.
- PAS_chr4_0471_M8_GNG_G4_mature_COPI_G1 [cytoplasm] -> PAS_chr4_0471_mature [endoplasmic reticulum]. PAS chr4 0471 M8 GNG G4 mature GLER COPI uncoating and fission Rer1p Ret2p Cop1p Sec27p Sec21p Bet1p, no gene assigned.
- PAS_chr4_0471_mature [endoplasmic reticulum] -> PAS_chr4_0471_folding [endoplasmic reticulum membrane]. PAS_chr4_0471_M8_GNG_G4_mature_GLER3_final demand, no gene assigned.
- PAS_chr4_0471_folding [endoplasmic reticulum membrane] -> BMTer_no_9_fwd_complex [cytoplasm]. BMTer_no_9_fwd_complex_formation, no gene assigned.
- PAS_chr4_0471_folding [endoplasmic reticulum membrane] -> GPIMTer_no_8_fwd_complex [cytoplasm]. GPIMTer_no_8_fwd_complex_formation, no gene assigned.
- PAS_chr4_0471_folding [endoplasmic reticulum membrane] -> H5MTer_no_8_fwd_complex [cytoplasm]. H5MTer_no_8_fwd_complex_formation, no gene assigned.
- PAS_chr4_0471_folding [endoplasmic reticulum membrane] -> H6MTer_no_9_fwd_complex [cytoplasm]. H6MTer_no_9_fwd_complex_formation, no gene assigned.
- PAS_chr4_0471_folding [endoplasmic reticulum membrane] -> H6MTer_no_9_rvs_complex [cytoplasm]. H6MTer_no_9_rvs_complex_formation, no gene assigned.
- PAS_chr4_0477_peptide [cytoplasm] -> PAS_chr4_0477_peptide [mitochondrion]. Importing PAS_chr4_0477 into m, no gene assigned.
- PAS_chr4_0477_subunit [mitochondrion] -> PAS_chr4_0477_subunit [cytoplasm]. export PAS_chr4_0477 subunit from m, no gene assigned.
- 7 H2O [cytoplasm] + 7 ATP [cytoplasm] + PAS_chr4_0488_translocate_3 [cytoplasm] -> 7 H+ [cytoplasm] + 7 Phosphate [cytoplasm] + 7 ADP [cytoplasm] + PAS_chr4_0488 [endoplasmic reticulum]. PAS_chr4_0488_Post_translation_PSTA_sec_BIP_NEFS_complex, no gene assigned.
- H2O [cytoplasm] + PAS_chr4_0488_translocate_3 [cytoplasm] -> PAS_chr4_0488 [endoplasmic reticulum] + PAS_chr4_0488_sp [endoplasmic reticulum]. PAS_chr4_0488_Signal peptidase, no gene assigned.
- PAS_chr4_0488_sp [endoplasmic reticulum] -> PAS_chr4_0488_sp [cytoplasm]. PAS_chr4_0488_export sp to cytosol, no gene assigned.
- 8 Ubiquitin_for_Transfer [cytoplasm] + PAS_chr4_0488_M9_misf_G5 [endoplasmic reticulum] -> 8 Ubiquitin [cytoplasm] + PAS_chr4_0488_M9_misf_G6 [cytoplasm]. PAS_chr4_0488_M9_Survaliancecplx formation of misfoled protein_Yos9p_Hrd1p_Hrd3p, no gene assigned.
- PAS_chr4_0488_M9_misf_G6 [cytoplasm] -> 2 N-Acetyl-D-glucosamine 1-phosphate [cytoplasm] + 7 D-Mannose [endoplasmic reticulum] + PAS_chr4_0488_misfolding [cytoplasm]. PAS chr4 0488 M9 ERAD sec Dsk2p Rad23p Png1p Uba1p complex, no gene assigned.
- PAS_chr4_0488_M8_COP_coated [endoplasmic reticulum] -> PAS_chr4_0488_M8_COP_coated [cytoplasm]. PAS_chr4_0488_M8_COPII_common_ERGLA_Sec12p_Sar1p_Sec23p_Sec24p_Erv29p COPII formation, no gene assigned.
- H2O [cytoplasm] + GTP [cytoplasm] + PAS_chr4_0488_M8_COP_coated [cytoplasm] -> H+ [cytoplasm] + Phosphate [cytoplasm] + GDP [cytoplasm] + PAS_chr4_0488_M8 [Golgi]. PAS_chr4_0488_M8_COPII_common_ERGLA_Ypt1p_Uso1p_bug1p_Bet3p_Bet5p_Trs20p_Trs23p_Trs31p_Trs33p COPII fusion, no gene assigned.
- PAS_chr4_0488_M8_GNG_G4_mature [Golgi] -> PAS_chr4_0488_folding [mitochondrion]. PAS chr4 0488 M8 GNG G4 mature transportFromGolgiToOthercompartment, no gene assigned.
- PAS_chr4_0488_folding [mitochondrion] -> PIt5m_no_1_fwd_complex [cytoplasm]. PIt5m_no_1_fwd_complex_formation, no gene assigned.
- PAS_chr4_0488_folding [mitochondrion] -> PIt5m_no_1_rvs_complex [cytoplasm]. PIt5m_no_1_rvs_complex_formation, no gene assigned.
- 16 H2O [cytoplasm] + 16 ATP [cytoplasm] + PAS_chr4_0508_translocate_3 [cytoplasm] -> 16 H+ [cytoplasm] + 16 Phosphate [cytoplasm] + 16 ADP [cytoplasm] + PAS_chr4_0508 [endoplasmic reticulum]. PAS_chr4_0508_Post_translation_PSTA_sec_BIP_NEFS_complex, no gene assigned.
- H2O [cytoplasm] + PAS_chr4_0508_translocate_3 [cytoplasm] -> PAS_chr4_0508 [endoplasmic reticulum] + PAS_chr4_0508_sp [endoplasmic reticulum]. PAS_chr4_0508_Signal peptidase, no gene assigned.
- PAS_chr4_0508_sp [endoplasmic reticulum] -> PAS_chr4_0508_sp [cytoplasm]. PAS_chr4_0508_export sp to cytosol, no gene assigned.
- 8 Ubiquitin_for_Transfer [cytoplasm] + PAS_chr4_0508_M9_misf_G5 [endoplasmic reticulum] -> 8 Ubiquitin [cytoplasm] + PAS_chr4_0508_M9_misf_G6 [cytoplasm]. PAS_chr4_0508_M9_Survaliancecplx formation of misfoled protein_Yos9p_Hrd1p_Hrd3p, no gene assigned.
- PAS_chr4_0508_M9_misf_G6 [cytoplasm] -> 12 N-Acetyl-D-glucosamine 1-phosphate [cytoplasm] + 42 D-Mannose [endoplasmic reticulum] + PAS_chr4_0508_misfolding [cytoplasm]. PAS chr4 0508 M9 ERAD sec Dsk2p Rad23p Png1p Uba1p complex, no gene assigned.
- PAS_chr4_0508_M8_COP_coated [endoplasmic reticulum] -> PAS_chr4_0508_M8_COP_coated [cytoplasm]. PAS_chr4_0508_M8_COPII_common_ERGLA_Sec12p_Sar1p_Sec23p_Sec24p_Erv29p COPII formation, no gene assigned.
- H2O [cytoplasm] + GTP [cytoplasm] + PAS_chr4_0508_M8_COP_coated [cytoplasm] -> H+ [cytoplasm] + Phosphate [cytoplasm] + GDP [cytoplasm] + PAS_chr4_0508_M8 [Golgi]. PAS_chr4_0508_M8_COPII_common_ERGLA_Ypt1p_Uso1p_bug1p_Bet3p_Bet5p_Trs20p_Trs23p_Trs31p_Trs33p COPII fusion, no gene assigned.
- H2O [cytoplasm] + GTP [cytoplasm] + PAS_chr4_0508_M8_GNG_G4_mature [Golgi] -> H+ [cytoplasm] + Phosphate [cytoplasm] + GDP [cytoplasm] + PAS_chr4_0508_folding [cell envelope]. PAS chr4 0508 M8 GNG G4 mature LDSV Arf1p Sec3p Sec5p Sec6p Sec8p Sec10p Sec15p Exo70p Exo84p Sec4p Chc1p Clc1p, no gene assigned.
- PAS_chr4_0508_folding [cell envelope] -> 16GS_no_1_fwd_complex [cytoplasm]. 16GS_no_1_fwd_complex_formation, no gene assigned.
- PAS_chr4_0511_peptide [cytoplasm] -> PAS_chr4_0511_peptide [mitochondrion]. Importing PAS_chr4_0511 into m, no gene assigned.
- PAS_chr4_0511_subunit [mitochondrion] -> PAS_chr4_0511_subunit [cytoplasm]. export PAS_chr4_0511 subunit from m, no gene assigned.
- 13 H2O [cytoplasm] + 13 ATP [cytoplasm] + PAS_chr4_0514_translocate_3 [cytoplasm] -> 13 H+ [cytoplasm] + 13 Phosphate [cytoplasm] + 13 ADP [cytoplasm] + PAS_chr4_0514 [endoplasmic reticulum]. PAS_chr4_0514_Post_translation_PSTA_sec_BIP_NEFS_complex, no gene assigned.
- H2O [cytoplasm] + PAS_chr4_0514_translocate_3 [cytoplasm] -> PAS_chr4_0514 [endoplasmic reticulum] + PAS_chr4_0514_sp [endoplasmic reticulum]. PAS_chr4_0514_Signal peptidase, no gene assigned.
- PAS_chr4_0514_sp [endoplasmic reticulum] -> PAS_chr4_0514_sp [cytoplasm]. PAS_chr4_0514_export sp to cytosol, no gene assigned.
- 8 Ubiquitin_for_Transfer [cytoplasm] + PAS_chr4_0514_M9_misf_G5 [endoplasmic reticulum] -> 8 Ubiquitin [cytoplasm] + PAS_chr4_0514_M9_misf_G6 [cytoplasm]. PAS_chr4_0514_M9_Survaliancecplx formation of misfoled protein_Yos9p_Hrd1p_Hrd3p, no gene assigned.
- PAS_chr4_0514_M9_misf_G6 [cytoplasm] -> 4 N-Acetyl-D-glucosamine 1-phosphate [cytoplasm] + 14 D-Mannose [endoplasmic reticulum] + PAS_chr4_0514_misfolding [cytoplasm]. PAS chr4 0514 M9 ERAD sec Dsk2p Rad23p Png1p Uba1p complex, no gene assigned.
- PAS_chr4_0514_M8_COP_coated [endoplasmic reticulum] -> PAS_chr4_0514_M8_COP_coated [cytoplasm]. PAS_chr4_0514_M8_COPII_common_ERGLA_Sec12p_Sar1p_Sec23p_Sec24p_Erv29p COPII formation, no gene assigned.
- H2O [cytoplasm] + GTP [cytoplasm] + PAS_chr4_0514_M8_COP_coated [cytoplasm] -> H+ [cytoplasm] + Phosphate [cytoplasm] + GDP [cytoplasm] + PAS_chr4_0514_M8 [Golgi]. PAS_chr4_0514_M8_COPII_common_ERGLA_Ypt1p_Uso1p_bug1p_Bet3p_Bet5p_Trs20p_Trs23p_Trs31p_Trs33p COPII fusion, no gene assigned.
- H2O [cytoplasm] + GTP [cytoplasm] + PAS_chr4_0514_M8_GNG_G4_mature [Golgi] -> H+ [cytoplasm] + Phosphate [cytoplasm] + GDP [cytoplasm] + PAS_chr4_0514_folding [cell envelope]. PAS chr4 0514 M8 GNG G4 mature LDSV Arf1p Sec3p Sec5p Sec6p Sec8p Sec10p Sec15p Exo70p Exo84p Sec4p Chc1p Clc1p, no gene assigned.
- PAS_chr4_0514_folding [cell envelope] -> ADEt2_no_2_fwd_complex [cytoplasm]. ADEt2_no_2_fwd_complex_formation, no gene assigned.
- PAS_chr4_0514_folding [cell envelope] -> CSNt2_no_2_fwd_complex [cytoplasm]. CSNt2_no_2_fwd_complex_formation, no gene assigned.
- PAS_chr4_0514_folding [cell envelope] -> GUAt2r_no_2_fwd_complex [cytoplasm]. GUAt2r_no_2_fwd_complex_formation, no gene assigned.
- PAS_chr4_0514_folding [cell envelope] -> GUAt2r_no_2_rvs_complex [cytoplasm]. GUAt2r_no_2_rvs_complex_formation, no gene assigned.
- PAS_chr4_0535_peptide [cytoplasm] -> PAS_chr4_0535_peptide [mitochondrion]. Importing PAS_chr4_0535 into m, no gene assigned.
- PAS_chr4_0535_subunit [mitochondrion] -> PAS_chr4_0535_subunit [cytoplasm]. export PAS_chr4_0535 subunit from m, no gene assigned.
- H2O [cytoplasm] + PAS_chr4_0544_translocate_3 [cytoplasm] -> PAS_chr4_0544 [endoplasmic reticulum] + PAS_chr4_0544_sp [endoplasmic reticulum]. PAS_chr4_0544 Signal peptidase, no gene assigned.
- PAS_chr4_0544_sp [endoplasmic reticulum] -> PAS_chr4_0544_sp [cytoplasm]. PAS_chr4_0544_export sp to cytosol, no gene assigned.
- 8 Ubiquitin_for_Transfer [cytoplasm] + PAS_chr4_0544_M9_misf_G5 [endoplasmic reticulum] -> 8 Ubiquitin [cytoplasm] + PAS_chr4_0544_M9_misf_G6 [cytoplasm]. PAS chr4 0544 M9 ERADM sec Sbh1p Sss1p Ssh1p Cdc48p Ubx2p Ufd1p Npl4p complex, no gene assigned.
- PAS_chr4_0544_M9_misf_G6 [cytoplasm] -> 2 N-Acetyl-D-glucosamine 1-phosphate [cytoplasm] + 7 D-Mannose [endoplasmic reticulum] + PAS_chr4_0544_misfolding [cytoplasm]. PAS chr4 0544 M9 ERAD sec Dsk2p Rad23p Png1p Uba1p complex, no gene assigned.
- PAS_chr4_0544_M8_COP_coated [endoplasmic reticulum] -> PAS_chr4_0544_M8_COP_coated [cytoplasm]. PAS_chr4_0544_M8_COPII_common_ERGLA_Sec12p_Sar1p_Sec23p_Sec24p_Erv29p COPII formation, no gene assigned.
- H2O [cytoplasm] + GTP [cytoplasm] + PAS_chr4_0544_M8_COP_coated [cytoplasm] -> H+ [cytoplasm] + Phosphate [cytoplasm] + GDP [cytoplasm] + PAS_chr4_0544_M8 [Golgi]. PAS_chr4_0544_M8_COPII_common_ERGLA_Ypt1p_Uso1p_bug1p_Bet3p_Bet5p_Trs20p_Trs23p_Trs31p_Trs33p COPII fusion, no gene assigned.
- 2 H2O [cytoplasm] + 2 GTP [cytoplasm] + PAS_chr4_0544_M8_GNG_G4_mature [Golgi] -> 2 H+ [cytoplasm] + 2 Phosphate [cytoplasm] + 2 GDP [cytoplasm] + PAS_chr4_0544_M8_GNG_G4_mature_COPI_G1 [cytoplasm]. PAS chr4 0544 M8 GNG G4 mature GLER COPI formation Arf1p Gea2p Rer1p Erd2p Cop1p Sec26p Sec27p Sec21p Ret2p Sec28p Ret3p, no gene assigned.
- PAS_chr4_0544_M8_GNG_G4_mature_COPI_G1 [cytoplasm] -> PAS_chr4_0544_mature [endoplasmic reticulum]. PAS chr4 0544 M8 GNG G4 mature GLER COPI uncoating and fission Rer1p Ret2p Cop1p Sec27p Sec21p Bet1p, no gene assigned.
- PAS_chr4_0544_mature [endoplasmic reticulum] -> PAS_chr4_0544_folding [endoplasmic reticulum membrane]. PAS_chr4_0544_M8_GNG_G4_mature_GLER3_final demand, no gene assigned.
- PAS_chr4_0544_folding [endoplasmic reticulum membrane] -> DOLPMT3_no_1_fwd_complex [cytoplasm]. DOLPMT3_no_1_fwd_complex_formation, no gene assigned.
- 14 H2O [cytoplasm] + 14 ATP [cytoplasm] + PAS_chr4_0579_translocate_3 [cytoplasm] -> 14 H+ [cytoplasm] + 14 Phosphate [cytoplasm] + 14 ADP [cytoplasm] + PAS_chr4_0579 [endoplasmic reticulum]. PAS_chr4_0579_Post_translation_PSTA_sec_BIP_NEFS_complex, no gene assigned.
- H2O [cytoplasm] + PAS_chr4_0579_translocate_3 [cytoplasm] -> PAS_chr4_0579 [endoplasmic reticulum] + PAS_chr4_0579_sp [endoplasmic reticulum]. PAS_chr4_0579_Signal peptidase, no gene assigned.
- PAS_chr4_0579_sp [endoplasmic reticulum] -> PAS_chr4_0579_sp [cytoplasm]. PAS_chr4_0579_export sp to cytosol, no gene assigned.
- 8 Ubiquitin_for_Transfer [cytoplasm] + PAS_chr4_0579_M9_misf_G5 [endoplasmic reticulum] -> 8 Ubiquitin [cytoplasm] + PAS_chr4_0579_M9_misf_G6 [cytoplasm]. PAS_chr4_0579_M9_Survaliancecplx formation of misfoled protein_Yos9p_Hrd1p_Hrd3p, no gene assigned.
- PAS_chr4_0579_M9_misf_G6 [cytoplasm] -> 2 N-Acetyl-D-glucosamine 1-phosphate [cytoplasm] + 7 D-Mannose [endoplasmic reticulum] + PAS_chr4_0579_misfolding [cytoplasm]. PAS chr4 0579 M9 ERAD sec Dsk2p Rad23p Png1p Uba1p complex, no gene assigned.
- PAS_chr4_0579_M8_COP_coated [endoplasmic reticulum] -> PAS_chr4_0579_M8_COP_coated [cytoplasm]. PAS_chr4_0579_M8_COPII_common_ERGLA_Sec12p_Sar1p_Sec23p_Sec24p_Erv29p COPII formation, no gene assigned.
- H2O [cytoplasm] + GTP [cytoplasm] + PAS_chr4_0579_M8_COP_coated [cytoplasm] -> H+ [cytoplasm] + Phosphate [cytoplasm] + GDP [cytoplasm] + PAS_chr4_0579_M8 [Golgi]. PAS_chr4_0579_M8_COPII_common_ERGLA_Ypt1p_Uso1p_Bet3p_Bet5p_Trs20p_Trs23p_Trs31p_Trs33p COPII fusion, no gene assigned.
- 2 H2O [cytoplasm] + 2 GTP [cytoplasm] + PAS_chr4_0579_M8_GNG_G4_mature [Golgi] -> 2 H+ [cytoplasm] + 2 Phosphate [cytoplasm] + 2 GDP [cytoplasm] + PAS_chr4_0579_M8_GNG_G4_mature_COPI_G1 [cytoplasm]. PAS chr4 0579 M8 GNG G4 mature GLER COPI formation Arf1p Gea2p Rer1p Erd2p Cop1p Sec26p Sec27p Sec21p Ret2p Sec28p Ret3p, no gene assigned.
- PAS_chr4_0579_M8_GNG_G4_mature_COPI_G1 [cytoplasm] -> PAS_chr4_0579_mature [endoplasmic reticulum]. PAS chr4 0579 M8 GNG G4 mature GLER COPI uncoating and fission Rer1p Ret2p Cop1p Sec27p Sec21p Bet1p, no gene assigned.
- PAS_chr4_0580_peptide [cytoplasm] -> PAS_chr4_0580_peptide [mitochondrion]. Importing PAS_chr4_0580 into m, no gene assigned.
- PAS_chr4_0580_subunit [mitochondrion] -> PAS_chr4_0580_subunit [cytoplasm]. export PAS_chr4_0580 subunit from m, no gene assigned.
- PAS_chr4_0587_peptide [cytoplasm] -> PAS_chr4_0587_peptide [mitochondrion]. Importing PAS_chr4_0587 into m, no gene assigned.
- PAS_chr4_0587_subunit [mitochondrion] -> PAS_chr4_0587_subunit [cytoplasm]. export PAS_chr4_0587 subunit from m, no gene assigned.
- PAS_chr4_0592_peptide [cytoplasm] -> PAS_chr4_0592_peptide [mitochondrion]. Importing PAS_chr4_0592 into m, no gene assigned.
- PAS_chr4_0592_subunit [mitochondrion] -> PAS_chr4_0592_subunit [cytoplasm]. export PAS_chr4_0592 subunit from m, no gene assigned.
- 14 H2O [cytoplasm] + 14 ATP [cytoplasm] + PAS_chr4_0598_translocate_3 [cytoplasm] -> 14 H+ [cytoplasm] + 14 Phosphate [cytoplasm] + 14 ADP [cytoplasm] + PAS_chr4_0598 [endoplasmic reticulum]. PAS_chr4_0598_Post_translation_PSTA_sec_BIP_NEFS_complex, no gene assigned.
- H2O [cytoplasm] + PAS_chr4_0598_translocate_3 [cytoplasm] -> PAS_chr4_0598 [endoplasmic reticulum] + PAS_chr4_0598_sp [endoplasmic reticulum]. PAS_chr4_0598_Signal peptidase, no gene assigned.
- PAS_chr4_0598_sp [endoplasmic reticulum] -> PAS_chr4_0598_sp [cytoplasm]. PAS_chr4_0598_export sp to cytosol, no gene assigned.
- 8 Ubiquitin_for_Transfer [cytoplasm] + PAS_chr4_0598_misf_G5 [endoplasmic reticulum] -> 8 Ubiquitin [cytoplasm] + PAS_chr4_0598_misf_G6 [cytoplasm]. PAS_chr4_0598_Survaliancecplx formation of misfoled protein_Yos9p_Hrd1p_Hrd3p, no gene assigned.
- PAS_chr4_0598_COP_coated [endoplasmic reticulum] -> PAS_chr4_0598_COP_coated [cytoplasm]. PAS_chr4_0598_COPII_common_ERGLA_Sec12p_Sar1p_Sec23p_Sec24p_Erv29p COPII formation, no gene assigned.
- H2O [cytoplasm] + GTP [cytoplasm] + PAS_chr4_0598_COP_coated [cytoplasm] -> H+ [cytoplasm] + Phosphate [cytoplasm] + GDP [cytoplasm] + PAS_chr4_0598 [Golgi]. PAS_chr4_0598_COPII_common_ERGLA_Ypt1p_Uso1p_Bet3p_Bet5p_Trs20p_Trs23p_Trs31p_Trs33p COPII fusion, no gene assigned.
- 2 H2O [cytoplasm] + 2 GTP [cytoplasm] + PAS_chr4_0598_mature [Golgi] -> 2 H+ [cytoplasm] + 2 Phosphate [cytoplasm] + 2 GDP [cytoplasm] + PAS_chr4_0598_mature_COPI_G1 [cytoplasm]. PAS chr4 0598 mature GLER COPI formation Arf1p Gea2p Rer1p Erd2p Cop1p Sec26p Sec27p Sec21p Ret2p Sec28p Ret3p, no gene assigned.
- PAS_chr4_0598_mature_COPI_G1 [cytoplasm] -> PAS_chr4_0598_mature [endoplasmic reticulum]. PAS chr4 0598 mature GLER COPI uncoating and fission Rer1p Ret2p Cop1p Sec27p Sec21p Bet1p, no gene assigned.
- 8 H2O [cytoplasm] + 8 ATP [cytoplasm] + PAS_chr4_0610_translocate_3 [cytoplasm] -> 8 H+ [cytoplasm] + 8 Phosphate [cytoplasm] + 8 ADP [cytoplasm] + PAS_chr4_0610 [endoplasmic reticulum]. PAS_chr4_0610_Post_translation_PSTA_sec_BIP_NEFS_complex, no gene assigned.
- H2O [cytoplasm] + PAS_chr4_0610_translocate_3 [cytoplasm] -> PAS_chr4_0610 [endoplasmic reticulum] + PAS_chr4_0610_sp [endoplasmic reticulum]. PAS_chr4_0610_Signal peptidase, no gene assigned.
- PAS_chr4_0610_sp [endoplasmic reticulum] -> PAS_chr4_0610_sp [cytoplasm]. PAS_chr4_0610_export sp to cytosol, no gene assigned.
- 8 Ubiquitin_for_Transfer [cytoplasm] + PAS_chr4_0610_GPI_G6_misf_G5 [endoplasmic reticulum] -> 8 Ubiquitin [cytoplasm] + PAS_chr4_0610_GPI_G6_misf_G6 [cytoplasm]. PAS chr4 0610 GPI G6 ERADM sec Sbh1p Sss1p Ssh1p Cdc48p Ubx2p Ufd1p Npl4p complex, no gene assigned.
- PAS_chr4_0610_GPI_G6_GPI_G1_COP [endoplasmic reticulum] -> PAS_chr4_0610_GPI_G6_GPI_G2_COP [cytoplasm]. PAS_chr4_0610_GPI_G6_COPII_GPI_ERGLB_Sec13p_Sec31p_Sec16p_Sed4p_Sec5p_Sec17p COPII formation, no gene assigned.
- H2O [cytoplasm] + GTP [cytoplasm] + PAS_chr4_0610_GPI_G6_GPI_G2_COP [cytoplasm] -> H+ [cytoplasm] + Phosphate [cytoplasm] + GDP [cytoplasm] + PAS_chr4_0610_GPI_G6 [Golgi]. PAS_chr4_0610_GPI_G6_COPII_GPI_ERGLB_Ypt1p_Uso1p_Bet3p_Bet5p_Trs20p_Trs23p_Trs31p_Trs33p_complex COPII fusion, no gene assigned.
- 2 H2O [cytoplasm] + 2 GTP [cytoplasm] + PAS_chr4_0610_GPI_G6_mature [Golgi] -> 2 H+ [cytoplasm] + 2 Phosphate [cytoplasm] + 2 GDP [cytoplasm] + PAS_chr4_0610_GPI_G6_mature_COPI_G1 [cytoplasm]. PAS chr4 0610 GPI G6 mature GLER COPI formation Arf1p Gea2p Rer1p Erd2p Cop1p Sec26p Sec27p Sec21p Ret2p Sec28p Ret3p, no gene assigned.
- PAS_chr4_0610_GPI_G6_mature_COPI_G1 [cytoplasm] -> PAS_chr4_0610_mature [endoplasmic reticulum]. PAS chr4 0610 GPI G6 mature GLER COPI uncoating and fission Rer1p Ret2p Cop1p Sec27p Sec21p Bet1p, no gene assigned.
- PAS_chr4_0610_mature [endoplasmic reticulum] -> PAS_chr4_0610_folding [endoplasmic reticulum membrane]. PAS_chr4_0610_GPI_G6_mature_GLER3_final demand, no gene assigned.
- 20 H2O [cytoplasm] + 20 ATP [cytoplasm] + PAS_chr4_0621_translocate_3 [cytoplasm] -> 20 H+ [cytoplasm] + 20 Phosphate [cytoplasm] + 20 ADP [cytoplasm] + PAS_chr4_0621 [endoplasmic reticulum]. PAS_chr4_0621_Post_translation_PSTA_sec_BIP_NEFS_complex, no gene assigned.
- H2O [cytoplasm] + PAS_chr4_0621_translocate_3 [cytoplasm] -> PAS_chr4_0621 [endoplasmic reticulum] + PAS_chr4_0621_sp [endoplasmic reticulum]. PAS_chr4_0621_Signal peptidase, no gene assigned.
- PAS_chr4_0621_sp [endoplasmic reticulum] -> PAS_chr4_0621_sp [cytoplasm]. PAS_chr4_0621_export sp to cytosol, no gene assigned.
- 8 Ubiquitin_for_Transfer [cytoplasm] + PAS_chr4_0621_M9_misf_G5 [endoplasmic reticulum] -> 8 Ubiquitin [cytoplasm] + PAS_chr4_0621_M9_misf_G6 [cytoplasm]. PAS_chr4_0621_M9_Survaliancecplx formation of misfoled protein_Yos9p_Hrd1p_Hrd3p, no gene assigned.
- PAS_chr4_0621_M9_misf_G6 [cytoplasm] -> 6 N-Acetyl-D-glucosamine 1-phosphate [cytoplasm] + 21 D-Mannose [endoplasmic reticulum] + PAS_chr4_0621_misfolding [cytoplasm]. PAS chr4 0621 M9 ERAD sec Dsk2p Rad23p Png1p Uba1p complex, no gene assigned.
- PAS_chr4_0621_M8_COP_coated [endoplasmic reticulum] -> PAS_chr4_0621_M8_COP_coated [cytoplasm]. PAS_chr4_0621_M8_COPII_common_ERGLA_Sec12p_Sar1p_Sec23p_Sec24p_Erv29p COPII formation, no gene assigned.
- H2O [cytoplasm] + GTP [cytoplasm] + PAS_chr4_0621_M8_COP_coated [cytoplasm] -> H+ [cytoplasm] + Phosphate [cytoplasm] + GDP [cytoplasm] + PAS_chr4_0621_M8 [Golgi]. PAS_chr4_0621_M8_COPII_common_ERGLA_Ypt1p_Uso1p_Bet3p_Bet5p_Trs20p_Trs23p_Trs31p_Trs33p COPII fusion, no gene assigned.
- H2O [cytoplasm] + GTP [cytoplasm] + PAS_chr4_0621_M8_GNG_G4_mature [Golgi] -> H+ [cytoplasm] + Phosphate [cytoplasm] + GDP [cytoplasm] + PAS_chr4_0621_M8_GNG_G4_mature [cell envelope]. PAS chr4 0621 M8 GNG G4 mature HDSVI Arf1p Pep12p Swa2p Chc1p Clc1p Apl4p Apl2p Apm1p Aps1p, no gene assigned.
- H2O [cytoplasm] + GTP [cytoplasm] + PAS_chr4_0621_M8_GNG_G4_mature [cell envelope] -> H+ [cytoplasm] + Phosphate [cytoplasm] + GDP [cytoplasm] + PAS_chr4_0621_folding [extracellular]. PAS chr4 0621 M8 GNG G4 mature HDSVII Vps1p Chc1p Clc1p, no gene assigned.
- PAS_chr4_0621_folding [extracellular] -> MAOX_no_2_fwd_complex [cytoplasm]. MAOX_no_2_fwd_complex_formation, no gene assigned.
- PAS_chr4_0621_folding [extracellular] -> 13DAMPPO_no_2_fwd_complex [cytoplasm]. 13DAMPPO_no_2_fwd_complex_formation, no gene assigned.
- PAS_chr4_0621_folding [extracellular] -> PAOX_no_2_fwd_complex [cytoplasm]. PAOX_no_2_fwd_complex_formation, no gene assigned.
- PAS_chr4_0645_peptide [cytoplasm] -> PAS_chr4_0645_peptide [mitochondrion]. Importing PAS_chr4_0645 into m, no gene assigned.
- PAS_chr4_0645_subunit [mitochondrion] -> PAS_chr4_0645_subunit [cytoplasm]. export PAS_chr4_0645 subunit from m, no gene assigned.
- 6 H2O [cytoplasm] + 6 ATP [cytoplasm] + PAS_chr4_0652_translocate_3 [cytoplasm] -> 6 H+ [cytoplasm] + 6 Phosphate [cytoplasm] + 6 ADP [cytoplasm] + PAS_chr4_0652 [endoplasmic reticulum]. PAS_chr4_0652_Post_translation_PSTA_sec_BIP_NEFS_complex, no gene assigned.
- H2O [cytoplasm] + PAS_chr4_0652_translocate_3 [cytoplasm] -> PAS_chr4_0652 [endoplasmic reticulum] + PAS_chr4_0652_sp [endoplasmic reticulum]. PAS_chr4_0652_Signal peptidase, no gene assigned.
- PAS_chr4_0652_sp [endoplasmic reticulum] -> PAS_chr4_0652_sp [cytoplasm]. PAS_chr4_0652_export sp to cytosol, no gene assigned.
- 8 Ubiquitin_for_Transfer [cytoplasm] + PAS_chr4_0652_OG_M1_M9_misf_G5 [endoplasmic reticulum] -> 8 Ubiquitin [cytoplasm] + PAS_chr4_0652_OG_M1_M9_misf_G6 [cytoplasm]. PAS chr4 0652 OG M1 M9 ERADM sec Sbh1p Sss1p Ssh1p Cdc48p Ubx2p Ufd1p Npl4p complex, no gene assigned.
- PAS_chr4_0652_OG_M1_M9_misf_G6 [cytoplasm] -> 2 N-Acetyl-D-glucosamine 1-phosphate [cytoplasm] + 8 D-Mannose [endoplasmic reticulum] + PAS_chr4_0652_misfolding [cytoplasm]. PAS chr4 0652 OG M1 M9 ERAD sec Dsk2p Rad23p Png1p Uba1p complex, no gene assigned.
- PAS_chr4_0652_OG_M1_M8_COP_coated [endoplasmic reticulum] -> PAS_chr4_0652_OG_M1_M8_COP_coated [cytoplasm]. PAS_chr4_0652_OG_M1_M8_COPII_common_ERGLA_Sec12p_Sar1p_Sec23p_Sec24p_Erv29p COPII formation, no gene assigned.
- H2O [cytoplasm] + GTP [cytoplasm] + PAS_chr4_0652_OG_M1_M8_COP_coated [cytoplasm] -> H+ [cytoplasm] + Phosphate [cytoplasm] + GDP [cytoplasm] + PAS_chr4_0652_OG_M1_M8 [Golgi]. PAS_chr4_0652_OG_M1_M8_COPII_common_ERGLA_Ypt1p_Uso1p_bug1p_Bet3p_Bet5p_Trs20p_Trs23p_Trs31p_Trs33p COPII fusion, no gene assigned.
- 2 H2O [cytoplasm] + 2 GTP [cytoplasm] + PAS_chr4_0652_OG_M1_M8_GNG_G4_GOG_G1_mature [Golgi] -> 2 H+ [cytoplasm] + 2 Phosphate [cytoplasm] + 2 GDP [cytoplasm] + PAS_chr4_0652_OG_M1_M8_GNG_G4_GOG_G1_mature_COPI_G1 [cytoplasm]. PAS chr4 0652 OG M1 M8 GNG G4 GOG G1 mature GLER COPI formation Arf1p Gea2p Rer1p Erd2p Cop1p Sec26p Sec27p Sec21p Ret2p Sec28p Ret3p, no gene assigned.
- PAS_chr4_0652_OG_M1_M8_GNG_G4_GOG_G1_mature_COPI_G1 [cytoplasm] -> PAS_chr4_0652_mature [endoplasmic reticulum]. PAS chr4 0652 OG M1 M8 GNG G4 GOG G1 mature GLER COPI uncoating and fission Rer1p Ret2p Cop1p Sec27p Sec21p Bet1p, no gene assigned.
- PAS_chr4_0652_mature [endoplasmic reticulum] -> PAS_chr4_0652_folding [endoplasmic reticulum membrane]. PAS_chr4_0652_OG_M1_M8_GNG_G4_GOG_G1_mature_GLER3_final demand, no gene assigned.
- PAS_chr4_0652_folding [endoplasmic reticulum membrane] -> H6ET3er_no_2_fwd_complex [cytoplasm]. H6ET3er_no_2_fwd_complex_formation, no gene assigned.
- 32 H2O [cytoplasm] + 32 ATP [cytoplasm] + PAS_chr4_0662_translocate_3 [cytoplasm] -> 32 H+ [cytoplasm] + 32 Phosphate [cytoplasm] + 32 ADP [cytoplasm] + PAS_chr4_0662 [endoplasmic reticulum]. PAS_chr4_0662_Post_translation_PSTA_sec_BIP_NEFS_complex, no gene assigned.
- H2O [cytoplasm] + PAS_chr4_0662_translocate_3 [cytoplasm] -> PAS_chr4_0662 [endoplasmic reticulum] + PAS_chr4_0662_sp [endoplasmic reticulum]. PAS_chr4_0662_Signal peptidase, no gene assigned.
- PAS_chr4_0662_sp [endoplasmic reticulum] -> PAS_chr4_0662_sp [cytoplasm]. PAS_chr4_0662_export sp to cytosol, no gene assigned.
- 8 Ubiquitin_for_Transfer [cytoplasm] + PAS_chr4_0662_OG_M1_M9_misf_G5 [endoplasmic reticulum] -> 8 Ubiquitin [cytoplasm] + PAS_chr4_0662_OG_M1_M9_misf_G6 [cytoplasm]. PAS_chr4_0662_OG_M1_M9_Survaliancecplx formation of misfoled protein_Yos9p_Hrd1p_Hrd3p, no gene assigned.
- PAS_chr4_0662_OG_M1_M9_misf_G6 [cytoplasm] -> 2 N-Acetyl-D-glucosamine 1-phosphate [cytoplasm] + 8 D-Mannose [endoplasmic reticulum] + PAS_chr4_0662_misfolding [cytoplasm]. PAS chr4 0662 OG M1 M9 ERAD sec Dsk2p Rad23p Png1p Uba1p complex, no gene assigned.
- PAS_chr4_0662_OG_M1_M8_COP_coated [endoplasmic reticulum] -> PAS_chr4_0662_OG_M1_M8_COP_coated [cytoplasm]. PAS_chr4_0662_OG_M1_M8_COPII_common_ERGLA_Sec12p_Sar1p_Sec23p_Sec24p_Erv29p COPII formation, no gene assigned.
- H2O [cytoplasm] + GTP [cytoplasm] + PAS_chr4_0662_OG_M1_M8_COP_coated [cytoplasm] -> H+ [cytoplasm] + Phosphate [cytoplasm] + GDP [cytoplasm] + PAS_chr4_0662_OG_M1_M8 [Golgi]. PAS_chr4_0662_OG_M1_M8_COPII_common_ERGLA_Ypt1p_Uso1p_bug1p_Bet3p_Bet5p_Trs20p_Trs23p_Trs31p_Trs33p COPII fusion, no gene assigned.
- H2O [cytoplasm] + GTP [cytoplasm] + PAS_chr4_0662_OG_M1_M8_GNG_G4_GOG_G1_mature [Golgi] -> H+ [cytoplasm] + Phosphate [cytoplasm] + GDP [cytoplasm] + PAS_chr4_0662_folding [cell envelope]. PAS chr4 0662 OG M1 M8 GNG G4 GOG G1 mature LDSV Arf1p Sec3p Sec5p Sec6p Sec8p Sec10p Sec15p Exo70p Exo84p Sec4p Chc1p Clc1p, no gene assigned.
- PAS_chr4_0662_folding [cell envelope] -> NTP1g_no_2_fwd_complex [cytoplasm]. NTP1g_no_2_fwd_complex_formation, no gene assigned.
- PAS_chr4_0674_peptide [cytoplasm] -> PAS_chr4_0674_peptide [vacuolar membrane]. Importing PAS_chr4_0674 into vm, no gene assigned.
- PAS_chr4_0674_subunit [vacuolar membrane] -> PAS_chr4_0674_subunit [cytoplasm]. export PAS_chr4_0674 subunit from vm, no gene assigned.
- PAS_chr4_0688_peptide [cytoplasm] -> PAS_chr4_0688_peptide [mitochondrion]. Importing PAS_chr4_0688 into m, no gene assigned.
- PAS_chr4_0688_subunit [mitochondrion] -> PAS_chr4_0688_subunit [cytoplasm]. export PAS_chr4_0688 subunit from m, no gene assigned.
- PAS_chr4_0691_peptide [cytoplasm] -> PAS_chr4_0691_peptide [mitochondrion]. Importing PAS_chr4_0691 into m, no gene assigned.
- PAS_chr4_0691_subunit [mitochondrion] -> PAS_chr4_0691_subunit [cytoplasm]. export PAS_chr4_0691 subunit from m, no gene assigned.
- H2O [cytoplasm] + PAS_chr4_0692_translocate_3 [cytoplasm] -> PAS_chr4_0692 [endoplasmic reticulum] + PAS_chr4_0692_sp [endoplasmic reticulum]. PAS_chr4_0692 Signal peptidase, no gene assigned.
- PAS_chr4_0692_sp [endoplasmic reticulum] -> PAS_chr4_0692_sp [cytoplasm]. PAS_chr4_0692_export sp to cytosol, no gene assigned.
- 8 Ubiquitin_for_Transfer [cytoplasm] + PAS_chr4_0692_M9_misf_G5 [endoplasmic reticulum] -> 8 Ubiquitin [cytoplasm] + PAS_chr4_0692_M9_misf_G6 [cytoplasm]. PAS_chr4_0692_M9_Survaliancecplx formation of misfoled protein_Yos9p_Hrd1p_Hrd3p, no gene assigned.
- PAS_chr4_0692_M9_misf_G6 [cytoplasm] -> 4 N-Acetyl-D-glucosamine 1-phosphate [cytoplasm] + 14 D-Mannose [endoplasmic reticulum] + PAS_chr4_0692_misfolding [cytoplasm]. PAS chr4 0692 M9 ERAD sec Dsk2p Rad23p Png1p Uba1p complex, no gene assigned.
- PAS_chr4_0692_M8_COP_coated [endoplasmic reticulum] -> PAS_chr4_0692_M8_COP_coated [cytoplasm]. PAS_chr4_0692_M8_COPII_common_ERGLA_Sec12p_Sar1p_Sec23p_Sec24p_Erv29p COPII formation, no gene assigned.
- H2O [cytoplasm] + GTP [cytoplasm] + PAS_chr4_0692_M8_COP_coated [cytoplasm] -> H+ [cytoplasm] + Phosphate [cytoplasm] + GDP [cytoplasm] + PAS_chr4_0692_M8 [Golgi]. PAS_chr4_0692_M8_COPII_common_ERGLA_Ypt1p_Uso1p_bug1p_Bet3p_Bet5p_Trs20p_Trs23p_Trs31p_Trs33p COPII fusion, no gene assigned.
- H2O [cytoplasm] + GTP [cytoplasm] + PAS_chr4_0692_M8_GNG_G4_mature [Golgi] -> H+ [cytoplasm] + Phosphate [cytoplasm] + GDP [cytoplasm] + PAS_chr4_0692_folding [cell envelope]. PAS chr4 0692 M8 GNG G4 mature LDSV Arf1p Sec3p Sec5p Sec6p Sec8p Sec10p Sec15p Exo70p Exo84p Sec4p Chc1p Clc1p, no gene assigned.
- PAS_chr4_0692_folding [cell envelope] -> 13BGHe_no_2_fwd_complex [cytoplasm]. 13BGHe_no_2_fwd_complex_formation, no gene assigned.
- PAS_chr4_0692_folding [cell envelope] -> 13BGH_no_3_fwd_complex [cytoplasm]. 13BGH_no_3_fwd_complex_formation, no gene assigned.
- PAS_chr4_0697_peptide [cytoplasm] -> PAS_chr4_0697_peptide [nucleus]. Importing PAS_chr4_0697 into n, no gene assigned.
- PAS_chr4_0697_subunit [nucleus] -> PAS_chr4_0697_subunit [cytoplasm]. export PAS_chr4_0697 subunit from n, no gene assigned.